One subsystem of KBase model GCF_000208405.1, a genome-scale metabolic model of Selenomonas sputigena ATCC 35185: 29 reactions and 29 genes.
The model file names no subsystems; reactions are grouped by the subsystem or pathway that their identifiers have in BiGG, VMH, KEGG or MetaCyc, so a group may be only a fragment of its pathway.

- H2O [cytosol] + ATP [cytosol] + Cbl [extracellular space] → ADP [cytosol] + Phosphate [cytosol] + H+ [cytosol] + Cbl [cytosol]. Cob(1)alamin transport via ABC system (EC 3.6.3.33), encoded by SELSP_RS11475 and SELSP_RS06120 and SELSP_RS02435 and SELSP_RS02440 and SELSP_RS11480 and SELSP_RS06070 and SELSP_RS11485 and SELSP_RS02430 and SELSP_RS01350 and SELSP_RS09275.
- Phosphoenolpyruvate [cytosol] + GLUM [extracellular space] ⇌ Pyruvate [cytosol] + D-Glucosamine phosphate [cytosol]. D-glucosamine transport via PEP:Pyr PTS, encoded by SELSP_RS09790.
- Phosphoenolpyruvate [cytosol] + D-Fructose [extracellular space] ⇌ Pyruvate [cytosol] + D-fructose-1-phosphate [cytosol]. D-fructose transport via PEP:Pyr PTS, encoded by SELSP_RS10160 and SELSP_RS09790.
- Phosphoenolpyruvate [cytosol] + D-Mannitol [extracellular space] ⇌ Pyruvate [cytosol] + D-mannitol-1-phosphate [cytosol]. mannitol transport via PEP:Pyr PTS, encoded by SELSP_RS09790.
- Phosphoenolpyruvate [cytosol] + Maltose [extracellular space] ⇌ Pyruvate [cytosol] + maltose-6-phosphate [cytosol]. maltose transport via PEP:Pyr PTS, encoded by SELSP_RS09790 and SELSP_RS11360.
- Phosphoenolpyruvate [cytosol] + Sucrose [extracellular space] ⇌ Pyruvate [cytosol] + 6-Phosphosucrose [cytosol]. sucrose transport via PEP:Pyr PTS, encoded by SELSP_RS09790 and SELSP_RS10280.
- Phosphoenolpyruvate [cytosol] + Dulcose [extracellular space] ⇌ Pyruvate [cytosol] + Galactitol 1-phosphate [cytosol]. Galactitol transport via PEP:Pyr PTS, encoded by SELSP_RS09790.
- Phosphoenolpyruvate [cytosol] + N-Acetyl-D-glucosamine [extracellular space] ⇌ Pyruvate [cytosol] + N-Acetyl-D-glucosamine 6-phosphate [cytosol]. N-Acetyl-D-glucosamine transport via PEP:Pyr PTS, encoded by SELSP_RS09790.
- Phosphoenolpyruvate [cytosol] + Ursin [extracellular space] ⇌ Pyruvate [cytosol] + Arbutin-6P [cytosol]. arbutin transport via PEP:Pyr PTS, encoded by SELSP_RS09790.
- Phosphoenolpyruvate [cytosol] + Sorbitol [extracellular space] ⇌ Pyruvate [cytosol] + Sorbitol 6-phosphate [cytosol]. D-sorbitol transport via PEP:Pyr PTS, encoded by SELSP_RS09790 and SELSP_RS11125.
- Phosphoenolpyruvate [cytosol] + D-Mannose [extracellular space] ⇌ Pyruvate [cytosol] + D-mannose-6-phosphate [cytosol]. D-mannose transport via PEP:Pyr PTS, encoded by SELSP_RS09790 and SELSP_RS00960.
- D-Glucose [extracellular space] + Phosphoenolpyruvate [cytosol] ⇌ Pyruvate [cytosol] + D-glucose-6-phosphate [cytosol]. D-glucose transport via PEP:Pyr PTS, encoded by SELSP_RS09790 or SELSP_RS11360.
- Phosphoenolpyruvate [cytosol] + TRHL [extracellular space] ⇌ Pyruvate [cytosol] + Trehalose 6-phosphate [cytosol]. trehalose transport via PEP:Pyr PTS, encoded by SELSP_RS09790.
- L-Glutamate [extracellular space] + Na+ [extracellular space] ⇌ L-Glutamate [cytosol] + Na+ [cytosol]. Na+/glutamate symport, encoded by SELSP_RS01355 and SELSP_RS10950.
- H2O [cytosol] + ATP [cytosol] + L-Leucine [extracellular space] → ADP [cytosol] + Phosphate [cytosol] + H+ [cytosol] + L-Leucine [cytosol]. nonpolar-amino-acid-transporting ATPase (EC 3.6.3.22), encoded by SELSP_RS02360 or SELSP_RS02380 or SELSP_RS02370 or SELSP_RS02365 or SELSP_RS02375.
- H2O [cytosol] + ATP [cytosol] + L-Methionine [extracellular space] → ADP [cytosol] + Phosphate [cytosol] + L-Methionine [cytosol] + H+ [cytosol]. nonpolar-amino-acid-transporting ATPase (EC 3.6.3.22), encoded by SELSP_RS10735 and SELSP_RS10740.
- H2O [cytosol] + ATP [cytosol] + ethanesulfonate [extracellular space] → ADP [cytosol] + Phosphate [cytosol] + H+ [cytosol] + ethanesulfonate [cytosol]. ethanesulfonate transport via ABC system, encoded by SELSP_RS10300.
- H2O [cytosol] + ATP [cytosol] + Taurine [extracellular space] → ADP [cytosol] + Phosphate [cytosol] + H+ [cytosol] + Taurine [cytosol]. ATP phosphohydrolase (taurine-importing) (EC 3.6.3.36, 3.A.1.17.-), encoded by SELSP_RS10300.
- PAN [extracellular space] + Na+ [extracellular space] ⇌ PAN [cytosol] + Na+ [cytosol]. Pantothenate sodium symporter, encoded by SELSP_RS03410.
- H2O [cytosol] + ATP [cytosol] + D-Methionine [extracellular space] → ADP [cytosol] + Phosphate [cytosol] + H+ [cytosol] + D-Methionine [cytosol]. D-methionine transport via ABC system (EC 7.4.2.j), encoded by SELSP_RS10735 and SELSP_RS10740.
- H2O [cytosol] + ATP [cytosol] + Isethionate [extracellular space] → ADP [cytosol] + Phosphate [cytosol] + H+ [cytosol] + Isethionate [cytosol]. Isethionate transport via ABC system, encoded by SELSP_RS10300.
- H2O [cytosol] + ATP [cytosol] + butanesulfonate [extracellular space] → ADP [cytosol] + Phosphate [cytosol] + H+ [cytosol] + butanesulfonate [cytosol]. butanesulfonate transport via ABC system, encoded by SELSP_RS10300.
- H2O [cytosol] + ATP [cytosol] + BET [extracellular space] → ADP [cytosol] + Phosphate [cytosol] + H+ [cytosol] + BET [cytosol]. Glycine betaine transport via ABC system (EC 3.A.1.12.-), encoded by SELSP_RS10255.
- H2O [cytosol] + ATP [cytosol] + L-Proline [extracellular space] → ADP [cytosol] + Phosphate [cytosol] + H+ [cytosol] + L-Proline [cytosol]. nonpolar-amino-acid-transporting ATPase (EC 3.6.3.22), encoded by SELSP_RS10255.
- H2O [cytosol] + ATP [cytosol] + Sulfoacetate [extracellular space] → ADP [cytosol] + Phosphate [cytosol] + H+ [cytosol] + Sulfoacetate [cytosol]. sulfoacetate transport via ABC system, encoded by SELSP_RS10300.
- H2O [cytosol] + ATP [cytosol] + L-Isoleucine [extracellular space] → ADP [cytosol] + Phosphate [cytosol] + H+ [cytosol] + L-Isoleucine [cytosol]. nonpolar-amino-acid-transporting ATPase (EC 3.6.3.22), encoded by SELSP_RS02360 or SELSP_RS02380 or SELSP_RS02370 or SELSP_RS02365 or SELSP_RS02375.
- H2O [cytosol] + ATP [cytosol] + methanesulfonate [extracellular space] → ADP [cytosol] + Phosphate [cytosol] + H+ [cytosol] + methanesulfonate [cytosol]. methanesulfonate transport via ABC system, encoded by SELSP_RS10300.
- H2O [cytosol] + ATP [cytosol] + L-Glutamine [extracellular space] → ADP [cytosol] + Phosphate [cytosol] + L-Glutamine [cytosol] + H+ [cytosol]. ATP phosphohydrolase (polar-amino-acid-importing) (EC 3.6.3.21, 7.4.2.1), encoded by SELSP_RS02870.
- H2O [cytosol] + ATP [cytosol] + L-Valine [extracellular space] → ADP [cytosol] + Phosphate [cytosol] + H+ [cytosol] + L-Valine [cytosol]. nonpolar-amino-acid-transporting ATPase (EC 3.6.3.22), encoded by SELSP_RS02360 or SELSP_RS02380 or SELSP_RS02370 or SELSP_RS02365 or SELSP_RS02375.

Subsystem: Transport, Inner Membrane